One subsystem of bin6.mdl (vicru93/Community-scale-metabolic-modelling-in-AD), a genome-scale metabolic model of an organism or community that the file does not name: 5 reactions and 14 genes.
The model file names no subsystems; reactions are grouped by the subsystem or pathway that their identifiers have in BiGG, VMH, KEGG or MetaCyc, so a group may be only a fragment of its pathway.

1. (R,R)-tartrate hydro-lyase (oxaloacetate-forming), EC 4.2.1.32
   Tartrate => H2O + Oxaloacetate  (cytosol)
   Genes: bin6.fa_assembly.RAST.CDS.1855 and bin6.fa_assembly.RAST.CDS.1856
   Rhea 15416; KEGG R00339; MetaNetX MNXR104718

2. aldehyde dehydrogenase (glyoxylate, NAD)
   H2O + NAD + Glyoxalate <=> NADH + 2 H+ + Oxalate  (cytosol)
   Genes: bin6.fa_assembly.RAST.CDS.1415_mRNA and bin6.fa_assembly.RAST.CDS.1415
   MetaNetX MNXR100304

3. hydrogen-peroxide:hydrogen-peroxide oxidoreductase, EC 1.11.1.6, 1.11.1.21
   2 H2O + O2 => 2 H2O2  (cytosol)
   Genes: bin6.fa_assembly.RAST.CDS.1761_mRNA and bin6.fa_assembly.RAST.CDS.274_mRNA and bin6.fa_assembly.RAST.CDS.1761 and bin6.fa_assembly.RAST.CDS.274
   Rhea 20312, 20310; KEGG R00009; MetaNetX MNXR96455

4. Formate:NAD+ oxidoreductase, EC 1.2.1.2, 1.17.1.9
   NAD + Formate => NADH + CO2  (cytosol)
   Genes: bin6.fa_assembly.RAST.CDS.140 and bin6.fa_assembly.RAST.CDS.65 and bin6.fa_assembly.RAST.CDS.139 and bin6.fa_assembly.RAST.CDS.66
   Rhea 15988; KEGG R00519; MetaNetX MNXR99475

5. 2-Phosphoglycolate phosphohydrolase, EC 3.1.3.18
   H2O + 2-Phosphoglycolate => Phosphate + Glycolate  (cytosol)
   Genes: bin6.fa_assembly.RAST.CDS.1300_mRNA and bin6.fa_assembly.RAST.CDS.1300
   Rhea 14372, 14370; KEGG R01334; MetaNetX MNXR102543

Subsystem: Glyoxylate and dicarboxylate metabolism